KBase model GCF_000523235.1: Purine metabolism
Organism: Nocardia nova SH22a
55 reactions and 55 genes.
The model file names no subsystems; reactions are grouped by the subsystem or pathway that their identifiers have in BiGG, VMH, KEGG or MetaCyc, so a group may be only a fragment of its pathway.

- ATP + AMP + H+ ⇌ 2 ADP in the cytosol. ATP:AMP phosphotransferase (EC 2.7.4.3), encoded by NONO_RS04535.
- H+ + 5'-Phosphoribosyl-4-carboxy-5-aminoimidazole → CO2 + AIR in the cytosol. 1-(5-Phospho-D-ribosyl)-5-amino-4-imidazolecarboxylate carboxy-lyase (EC 4.1.1.21), encoded by (NONO_RS05765 and NONO_RS05770) or NONO_RS05765 or NONO_RS05770.
- ATP + 5'-Phosphoribosylformylglycinamidine ⇌ ADP + Phosphate + H+ + AIR in the cytosol. 2-(Formamido)-N1-(5-phosphoribosyl)acetamidine cyclo-ligase (ADP-forming) (EC 6.3.3.1), encoded by NONO_RS02990.
- H2O + dGMP → Phosphate + Deoxyguanosine in the cytosol. 2'-Deoxyguanosine 5'-monophosphate phosphohydrolase (EC 3.1.3.5), encoded by NONO_RS10590.
- Phosphate + Deoxyguanosine ⇌ Guanine + deoxyribose-1-phosphate in the cytosol. Deoxyguanosine:orthophosphate ribosyltransferase (EC 2.4.2.1, 2.4.2.4), encoded by NONO_RS05585.
- Phosphate + Guanosine ⇌ Guanine + Ribose 1-phosphate in the cytosol. guanosine:phosphate alpha-D-ribosyltransferase (EC 2.4.2.1, 2.4.2.15), encoded by NONO_RS05585.
- PRPP + Guanine → PPi + H+ + GMP in the cytosol. GMP:diphosphate 5-phospho-alpha-D-ribosyltransferase (EC 2.4.2.22, 2.4.2.7, 2.4.2.8), encoded by NONO_RS02055.
- H2O + GMP → Phosphate + Guanosine in the cytosol. Guanosine 5'-monophosphate phosphohydrolase (EC 3.1.3.5), encoded by NONO_RS10590.
- H2O + Guanosine ⇌ D-Ribose + Guanine in the cytosol. Guanosine ribohydrolase (EC 3.2.2.1, 3.2.2.8), encoded by NONO_RS20230.
- H2O + Adenosine ⇌ D-Ribose + Adenine in the cytosol. Adenosine ribohydrolase (EC 3.2.2.1, 3.2.2.7, 3.2.2.8), encoded by NONO_RS20230.
- H2O + Xanthosine ⇌ D-Ribose + XAN in the cytosol. Xanthosine ribohydrolase (EC 3.2.2.1, 3.2.2.8), encoded by NONO_RS20230.
- H2O + Inosine ⇌ D-Ribose + HYXN in the cytosol. Inosine ribohydrolase (EC 3.2.2.1, 3.2.2.2, 3.2.2.8), encoded by NONO_RS20230.
- PRPP + HYXN → PPi + H+ + IMP in the cytosol. IMP:diphosphate phospho-D-ribosyltransferase (EC 2.4.2.8), encoded by NONO_RS02055.
- GTP + L-Aspartate + IMP → Phosphate + GDP + 2 H+ + Adenylosuccinate in the cytosol. IMP:L-aspartate ligase (GDP-forming) (EC 6.3.4.4), encoded by NONO_RS35610 and NONO_RS07345.
- Adenylosuccinate ⇌ AMP + Fumarate in the cytosol. N6-(1,2-dicarboxyethyl)AMP AMP-lyase (fumarate-forming) (EC 4.3.2.2), encoded by NONO_RS02855.
- SAICAR ⇌ H+ + Fumarate + AICAR in the cytosol. 1-(5'-Phosphoribosyl)-5-amino-4-(N-succinocarboxamide)-imidazole AMP-lyase (EC 4.3.2.2), encoded by NONO_RS02855.
- 10-Formyltetrahydrofolate + AICAR ⇌ Tetrahydrofolate + FAICAR in the cytosol. 10-Formyltetrahydrofolate:5'-phosphoribosyl-5-amino-4-imidazolecarboxamide formyltransferase (EC 2.1.2.3), encoded by NONO_RS33445.
- 10-Formyltetrahydrofolate + GAR ⇌ H+ + Tetrahydrofolate + N-Formyl-GAR in the cytosol. 10-Formyltetrahydrofolate:5'-phosphoribosylglycinamide formyltransferase (EC 2.1.2.2), encoded by NONO_RS33450.
- H2O + ATP + L-Glutamine + N-Formyl-GAR → ADP + Phosphate + L-Glutamate + H+ + 5'-Phosphoribosylformylglycinamidine in the cytosol. 5'-Phosphoribosylformylglycinamide:L-glutamine amido-ligase (ADP-forming) (EC 6.3.5.3), encoded by NONO_RS02945 and NONO_RS02920 and NONO_RS02925.
- H2O + IMP ⇌ FAICAR in the cytosol. IMP 1,2-hydrolase (decyclizing) (EC 2.1.2.3, 3.5.4.10), encoded by NONO_RS33445.
- H2O + IMP → Phosphate + Inosine in the cytosol. Inosine 5'-monophosphate phosphohydrolase (EC 3.1.3.5, 3.1.3.99), encoded by NONO_RS10590.
- Phosphate + Inosine ⇌ HYXN + Ribose 1-phosphate in the cytosol. inosine:phosphate alpha-D-ribosyltransferase (EC 2.4.2.1, 2.4.2.15), encoded by NONO_RS05585.
- Phosphate + Deoxyinosine ⇌ HYXN + deoxyribose-1-phosphate in the cytosol. Deoxyinosine:orthophosphate ribosyltransferase (EC 2.4.2.1, 2.4.2.4), encoded by NONO_RS05585.
- Phosphate + Deoxyadenosine ⇌ Adenine + deoxyribose-1-phosphate in the cytosol. Deoxyadenosine:orthophosphate ribosyltransferase (EC 2.4.2.1), encoded by NONO_RS05585.
- PRPP + Adenine → PPi + AMP + H+ in the cytosol. AMP:diphosphate phospho-D-ribosyltransferase (EC 2.4.2.7, 2.4.2.8), encoded by NONO_RS22670.
- Phosphate + Adenosine ⇌ Adenine + Ribose 1-phosphate in the cytosol. Adenosine:phosphate alpha-D-ribosyltransferase (EC 2.4.2.1), encoded by NONO_RS05585.
- Phosphate + Xanthosine ⇌ XAN + Ribose 1-phosphate in the cytosol. Xanthosine:orthophosphate ribosyltransferase (EC 2.4.2.-, 2.4.2.1), encoded by NONO_RS05585.
- PRPP + XAN → PPi + H+ + XMP in the cytosol. XMP:pyrophosphate phosphoribosyltransferase (EC 2.4.2.22, 2.4.2.8), encoded by NONO_RS02055.
- H2O + XMP → Phosphate + Xanthosine in the cytosol. Xanthosine 5'-phosphate phosphohydrolase (EC 3.1.3.5), encoded by NONO_RS10590.
- H2O + NAD + IMP ⇌ NADH + H+ + XMP in the cytosol. IMP:NAD+ oxidoreductase (EC 1.1.1.205), encoded by NONO_RS15935 and NONO_RS05100 and NONO_RS19690.
- H2O + ATP + L-Glutamine + XMP → PPi + AMP + L-Glutamate + 3 H+ + GMP in the cytosol. Xanthosine-5'-phosphate:L-glutamine amido-ligase (AMP-forming) (EC 6.3.5.2), no gene assigned.
- ATP + H+ + GMP ⇌ ADP + GDP in the cytosol. ATP:GMP phosphotransferase (EC 2.7.4.8), encoded by NONO_RS22300.
- H2O + H+ + Guanine → NH3 + XAN in the cytosol. Guanine aminohydrolase (EC 3.5.4.3), encoded by NONO_RS07680.
- 5-Hydroxy-2-oxo-4-ureido-2,5-dihydro-1H-imidazole-5-carboxylate → CO2 + (R)-Allantoin in the cytosol. rxn04457, no gene assigned.
- H2O + L-Glutamine + PRPP → PPi + L-Glutamate + H+ + 5-Phosphoribosylamine in the cytosol. 5-phosphoribosylamine:diphosphate phospho-alpha-D-ribosyltransferase (glutamate-amidating) (EC 2.4.2.14), encoded by NONO_RS02975.
- ATP + Glycine + 5-Phosphoribosylamine → ADP + Phosphate + H+ + GAR in the cytosol. 5-Phospho-D-ribosylamine:glycine ligase (ADP-forming) (EC 6.3.4.13), encoded by NONO_RS02835.
- ATP + GDP ⇌ ADP + GTP in the cytosol. ATP:GDP phosphotransferase (EC 2.7.4.6), encoded by NONO_RS29270 and NONO_RS29205.
- H2O + AMP → Phosphate + Adenosine in the cytosol. Adenosine 5'-monophosphate phosphohydrolase (EC 3.1.3.5), encoded by NONO_RS10590.
- ATP + Adenosine ⇌ ADP + AMP + H+ in the cytosol. ATP:adenosine 5'-phosphotransferase (EC 2.7.1.20, 2.7.1.74), encoded by NONO_RS11340.
- H2O + H+ + Adenosine → NH3 + Inosine in the cytosol. Adenosine aminohydrolase (EC 3.5.4.4), encoded by NONO_RS33570 and NONO_RS05545.
- ATP + H+ + dGMP ⇌ ADP + dGDP in the cytosol. ATP:(d)GMP phosphotransferase (EC 2.7.4.12, 2.7.4.8), encoded by NONO_RS22300.
- ATP + dGDP ⇌ ADP + dGTP in the cytosol. ATP:dGDP phosphotransferase (EC 2.7.4.6), encoded by NONO_RS29270 and NONO_RS29205.
- ATP + L-Aspartate + 5'-Phosphoribosyl-4-carboxy-5-aminoimidazole → ADP + Phosphate + H+ + SAICAR in the cytosol. 1-(5-Phosphoribosyl)-5-amino-4-carboxyimidazole:L-aspartate ligase (ADP-forming) (EC 6.3.2.6), encoded by NONO_RS30120.
- ATP + IDP ⇌ ADP + ITP in the cytosol. ATP:IDP phosphotransferase (EC 2.7.4.6), encoded by NONO_RS29270 and NONO_RS29205.
- H2O + ADPribose → AMP + 2 H+ + ribose-5-phosphate in the cytosol. ADPribose ribophosphohydrolase (EC 3.6.1.-, 3.6.1.13, 3.6.1.21), encoded by NONO_RS37130 and NONO_RS32875 and NONO_RS12875.
- ADP + trdrd → H2O + dADP + trdox in the cytosol. 2'-Deoxyadenosine 5'-diphosphate:oxidized-thioredoxin 2'-oxidoreductase (EC 1.17.4.1), encoded by NONO_RS09735 and NONO_RS09715 and NONO_RS09710.
- ATP + H+ + dAMP ⇌ ADP + dADP in the cytosol. ATP:dAMP phosphotransferase (EC 2.7.4.11, 2.7.4.3), encoded by NONO_RS04535.
- ATP + dADP ⇌ ADP + dATP in the cytosol. ATP:dADP phosphotransferase (EC 2.7.4.6), encoded by NONO_RS29270 and NONO_RS29205.
- ATP + Sulfate ⇌ PPi + APS in the cytosol. ATP:sulfate adenylyltransferase (EC 2.7.7.4), encoded by (NONO_RS28780 and NONO_RS11465) or (NONO_RS28785 and NONO_RS11470).
- ATP + GTP ⇌ AMP + 2 H+ + Guanosine 5'-triphosphate,3'-diphosphate in the cytosol. ATP:GTP 3'-diphosphotransferase (EC 2.7.6.5), encoded by NONO_RS22650.
- ATP → PPi + H+ + cAMP in the cytosol. ATP diphosphate-lyase (cyclizing; 3',5'-cyclic-AMP-forming) (EC 4.6.1.1), encoded by (NONO_RS00135 and NONO_RS36710 and NONO_RS32260 and NONO_RS09175 and NONO_RS13030 and NONO_RS10705 and NONO_RS07335 and NONO_RS07225) or (NONO_RS00135 and NONO_RS36710 and NONO_RS32260 and NONO_RS09175 and NONO_RS13030 and NONO_RS10705 and NONO_RS07335 and NONO_RS07225).
- H2O + 2 H+ + Urea → CO2 + 2 NH3 in the cytosol. Urea amidohydrolase (EC 3.5.1.5), encoded by (NONO_RS16010 and NONO_RS16005 and NONO_RS16015) or (NONO_RS16060 and NONO_RS16070 and NONO_RS16065).
- H2O + dAMP → Phosphate + Deoxyadenosine in the cytosol. 2'-Deoxyadenosine 5'-monophosphate phosphohydrolase (EC 3.1.3.5), encoded by NONO_RS10590.
- H2O + H+ + Deoxyadenosine → NH3 + Deoxyinosine in the cytosol. Deoxyadenosine aminohydrolase (EC 3.5.4.4), encoded by NONO_RS33570 and NONO_RS05545.
- GDP + trdrd → H2O + dGDP + trdox in the cytosol. 2'-Deoxyguanosine 5'-diphosphate:oxidized-thioredoxin 2'-oxidoreductase (EC 1.17.4.1), encoded by NONO_RS09735 and NONO_RS09715 and NONO_RS09710.

Genes: NONO_RS02055, NONO_RS05585, NONO_RS02855, NONO_RS04535, NONO_RS10590, NONO_RS05765, NONO_RS05770, NONO_RS20230, NONO_RS22670, NONO_RS02975, NONO_RS29270, NONO_RS29205, NONO_RS35610, NONO_RS07345, NONO_RS22300, NONO_RS30120, NONO_RS33445, NONO_RS37130, NONO_RS32875, NONO_RS12875, NONO_RS02835, NONO_RS09735, NONO_RS09715, NONO_RS09710, NONO_RS28780, NONO_RS11465, NONO_RS28785, NONO_RS11470, NONO_RS22650, NONO_RS00135, NONO_RS36710, NONO_RS32260, NONO_RS09175, NONO_RS13030, NONO_RS10705, NONO_RS07335, NONO_RS07225, NONO_RS16010, NONO_RS16005, NONO_RS16015, NONO_RS16060, NONO_RS16070, NONO_RS16065, NONO_RS02990, NONO_RS15935, NONO_RS05100, NONO_RS19690, NONO_RS02945, NONO_RS02920, NONO_RS02925, NONO_RS11340, NONO_RS07680, NONO_RS33450, NONO_RS33570, NONO_RS05545